One subsystem of GCA_000018045.1 (dienerlab/2026_strain_course), a genome-scale metabolic model of an organism or community that the file does not name: 7 reactions and 5 genes.

- ATP + Sulfate <=> PPi + APS in the cytosol. ATP:sulfate adenylyltransferase (EC 2.7.7.4), encoded by CP000822_1_3428 and CP000822_1_3429.
- ATP + APS => H+ + ADP + 3-phosphoadenylylsulfate in the cytosol. ATP:adenylylsulfate 3'-phosphotransferase (EC 2.7.1.25), encoded by CP000822_1_3427.
- 3-phosphoadenylylsulfate + trdrd => H+ + Adenosine 3-5-bisphosphate + Sulfite + trdox in the cytosol. adenosine 3',5'-bisphosphate,sulfite:oxidized-thioredoxin oxidoreductase (3'-phosphoadenosine-5'-phosphosulfate -forming) (EC 1.8.4.8), encoded by CP000822_1_3431.
- 6 H+ + Sulfite + 6 Reducedferredoxin => 3 H2O + H2S + 6 Oxidizedferredoxin in the cytosol. sulphite reductase (EC 1.8.7.1), encoded by CP000822_1_3432.
- 3-phosphoadenylylsulfate + glutaredoxin (reduced) => H+ + Adenosine 3-5-bisphosphate + Sulfite + glutaredoxin (oxidized) in the cytosol. phosphoadenylyl-sulfate reductase (glutaredoxin) (EC 1.8.4.8), encoded by CP000822_1_3431.
- ATP + Selenate => PPi + H+ + Adenylylselenate in the cytosol. ATP:selenate adenylyltransferase (EC 2.7.7.4), encoded by CP000822_1_3428 and CP000822_1_3429.
- ATP + Adenylylselenate => H+ + ADP + 3'-Phosphoadenylylselenate in the cytosol. ATP:adenylylsulfate 3'-phosphotransferase (EC 2.7.1.25), encoded by CP000822_1_3427.

Genes: CP000822_1_3427, CP000822_1_3428, CP000822_1_3429, CP000822_1_3431, CP000822_1_3432

Subsystem: PWY1ZNC-1